iCHO2101 (LewisLabUCSD/iCHO3K): ANDROGEN AND ESTROGEN SYNTHESIS AND METABOLISM
Organism: an organism or community that the file does not name
51 reactions and 21 genes.

- proton + NADPH(-4) + O2 + Estrone cytosol → H2O + NADP(-3) + 4-hydroxyestrone in the endoplasmic reticulum. RE1582, encoded by ((100751269) or (100755851) or (100759241) or (100766524)) and (100689241).
- proton + NADPH(-4) + O2 + Estrone cytosol → H2O + NADP(-3) + 2-Hydroxyestrone in the endoplasmic reticulum. RE1587 (EC 1.14.14.1), encoded by ((100751269) or (100755851) or (100759241) or (100754177) or (100766524)) and (100689241).
- 2-Hydroxyestrone + S-Adenosyl-L-methionine ⇌ proton + S-Adenosyl-L-homocysteine + 2-Methoxyestrone in the endoplasmic reticulum. RE1630 (EC 2.1.1.6), no gene assigned.
- Reduced glutathione + 17beta-estradiol-2,3-quinone ⇌ 2-hydroxy-17beta-estradiol-4-S-glutathione in the mitochondrion. RE1635, encoded by (100750691) or (100764455) or (100774867).
- Reduced glutathione + 17beta-estradiol-2,3-quinone ⇌ 2-hydroxy-17beta-estradiol-4-S-glutathione in the endoplasmic reticulum. RE1635, encoded by (100764249) or (100759236) or (100774867).
- Reduced glutathione + 17beta-estradiol-2,3-quinone ⇌ 2-hydroxy-17beta-estradiol-4-S-glutathione in the peroxisome. RE1635, encoded by (100750691) or (100774867).
- Reduced glutathione + estrone-2,3-quinone ⇌ 2-hydroxyestrone-1-S-glutathione in the mitochondrion. RE1815, encoded by (100750691) or (100764455) or (100774867).
- Reduced glutathione + estrone-2,3-quinone ⇌ 2-hydroxyestrone-1-S-glutathione in the endoplasmic reticulum. RE1815, encoded by (100764249) or (100759236) or (100774867).
- Reduced glutathione + estrone-2,3-quinone ⇌ 2-hydroxyestrone-1-S-glutathione in the peroxisome. RE1815, encoded by (100750691) or (100774867).
- Reduced glutathione + 17beta-estradiol-3,4-quinone ⇌ 4-hydroxy-17beta-estradiol-2-S-glutathione in the mitochondrion. RE1816, encoded by (100750691) or (100764455) or (100774867).
- Reduced glutathione + 17beta-estradiol-3,4-quinone ⇌ 4-hydroxy-17beta-estradiol-2-S-glutathione in the endoplasmic reticulum. RE1816, encoded by (100764249) or (100759236) or (100774867).
- Reduced glutathione + 17beta-estradiol-3,4-quinone ⇌ 4-hydroxy-17beta-estradiol-2-S-glutathione in the peroxisome. RE1816, encoded by (100750691) or (100774867).
- Reduced glutathione + estrone-3,4-quinone ⇌ 4-hydroxyestrone-2-S-glutathione in the mitochondrion. RE1817, encoded by (100750691) or (100764455) or (100774867).
- Reduced glutathione + estrone-3,4-quinone ⇌ 4-hydroxyestrone-2-S-glutathione in the endoplasmic reticulum. RE1817, encoded by (100764249) or (100759236) or (100774867).
- Reduced glutathione + estrone-3,4-quinone ⇌ 4-hydroxyestrone-2-S-glutathione in the peroxisome. RE1817, encoded by (100750691) or (100774867).
- proton + NADPH(-4) + O2 + Estrone cytosol → H2O + NADP(-3) + 16alpha-Hydroxyestrone in the endoplasmic reticulum. RE2235 (EC 1.14.13.-, 1.14.14.1), encoded by ((100751269) or (100754177) or (100766524)) and (100689241).
- Reduced glutathione + 17beta-estradiol-2,3-quinone ⇌ 2-hydroxy-17beta-estradiol-1-S-glutathione in the mitochondrion. RE2318, encoded by (100750691) or (100764455) or (100774867).
- Reduced glutathione + 17beta-estradiol-2,3-quinone ⇌ 2-hydroxy-17beta-estradiol-1-S-glutathione in the endoplasmic reticulum. RE2318, encoded by (100764249) or (100759236) or (100774867).
- Reduced glutathione + 17beta-estradiol-2,3-quinone ⇌ 2-hydroxy-17beta-estradiol-1-S-glutathione in the peroxisome. RE2318, encoded by (100750691) or (100774867).
- Reduced glutathione + estrone-2,3-quinone ⇌ 2-hydroxyestrone-4-S-glutathione in the mitochondrion. RE2319, encoded by (100750691) or (100764455) or (100774867).
- Reduced glutathione + estrone-2,3-quinone ⇌ 2-hydroxyestrone-4-S-glutathione in the endoplasmic reticulum. RE2319, encoded by (100764249) or (100759236) or (100774867).
- Reduced glutathione + estrone-2,3-quinone ⇌ 2-hydroxyestrone-4-S-glutathione in the peroxisome. RE2319, encoded by (100750691) or (100774867).
- proton + NADPH(-4) + O2 + Estradiol c → H2O + NADP(-3) + 2-Hydroxyestradiol-17beta in the endoplasmic reticulum. RE3013 (EC 1.14.14.1), encoded by ((100751269) or (100755851) or (100759241) or (100763166) or (100771066) or (100766524)) and (100689241).
- proton + NAD(1-) + Androst-5-ene-3beta,17beta-diol ⇌ NADH(2-) + 17beta-hydroxy-5alpha-androstan-3-one in the mitochondrion. RE3111, encoded by (103163008) or (100770922).
- proton + NAD(1-) + Androst-5-ene-3beta,17beta-diol ⇌ NADH(2-) + 17beta-hydroxy-5alpha-androstan-3-one in the endoplasmic reticulum. RE3111, encoded by (103163008) or (100770922).
- proton + O2 + Estrone cytosol + NADPH(-4) → H2O + 4-hydroxyestrone + NADP(-3) in the lysosome. RE1582, no gene assigned.
- proton + O2 + Estrone cytosol + NADPH(-4) → H2O + NADP(-3) + 2-Hydroxyestrone in the lysosome. RE1587 (EC 1.14.14.1), no gene assigned.
- 3 O2 + 2 H2O + estrone-2,3-semiquinone → 4 proton + 4 superoxide + estrone-2,3-quinone in the cytosol. RE1699, no gene assigned.
- Reduced glutathione + estrone-2,3-quinone ⇌ 2-hydroxyestrone-1-S-glutathione in the cytosol. RE1815, no gene assigned.
- Reduced glutathione + estrone-2,3-quinone ⇌ 2-hydroxyestrone-4-S-glutathione in the cytosol. RE2319, no gene assigned.
- 3 O2 + 2 H2O + estrone-3,4-semiquinone → 4 proton + 4 superoxide + estrone-3,4-quinone in the cytosol. RE1700, no gene assigned.
- Reduced glutathione + estrone-3,4-quinone ⇌ 4-hydroxyestrone-2-S-glutathione in the cytosol. RE1817, no gene assigned.
- 3 O2 + 2 H2O + 17beta-estradiol-2,3-semiquinone → 4 proton + 4 superoxide + 17beta-estradiol-2,3-quinone in the cytosol. RE1701, no gene assigned.
- Reduced glutathione + 17beta-estradiol-2,3-quinone ⇌ 2-hydroxy-17beta-estradiol-4-S-glutathione in the cytosol. RE1635, no gene assigned.
- Reduced glutathione + 17beta-estradiol-2,3-quinone ⇌ 2-hydroxy-17beta-estradiol-1-S-glutathione in the cytosol. RE2318, no gene assigned.
- 3 O2 + 2 H2O + 17beta-estradiol-3,4-semiquinone → 4 proton + 4 superoxide + 17beta-estradiol-3,4-quinone in the cytosol. RE1702, no gene assigned.
- Reduced glutathione + 17beta-estradiol-3,4-quinone ⇌ 4-hydroxy-17beta-estradiol-2-S-glutathione in the cytosol. RE1816, no gene assigned.
- NAD(1-) + proton + Androst-5-ene-3beta,17beta-diol ⇌ NADH(2-) + 17beta-hydroxy-5alpha-androstan-3-one in the cytosol. RE3111, no gene assigned.
- NADP(-3) + 5alpha-androstane-3alpha,17beta-diol ⇌ proton + NADPH(-4) + 17beta-hydroxy-5alpha-androstan-3-one in the cytosol. RE3108, no gene assigned.
- O2 + proton + NADPH(-4) + Estradiol c → NADP(-3) + H2O + 4,17 dihydroxy estradiol in the cytosol. RE1632, no gene assigned.
- S-Adenosyl-L-methionine + 4,17 dihydroxy estradiol ⇌ proton + S-Adenosyl-L-homocysteine + 4-methoxy-17beta-estradiol in the cytosol. RE1628, no gene assigned.
- S-Adenosyl-L-methionine + 2-Hydroxyestradiol-17beta ⇌ proton + S-Adenosyl-L-homocysteine + 2-hydroxy-3-methoxy-17beta-estradiol in the cytosol. RE1627, no gene assigned.
- S-Adenosyl-L-methionine + 4-hydroxyestrone ⇌ proton + S-Adenosyl-L-homocysteine + 4-methoxyestrone in the cytosol. RE1629, no gene assigned.
- S-Adenosyl-L-methionine + 2-Hydroxyestrone ⇌ proton + S-Adenosyl-L-homocysteine + 2-Methoxyestrone in the cytosol. RE1630 (EC 2.1.1.6), no gene assigned.
- S-Adenosyl-L-methionine + 2-Hydroxyestrone ⇌ proton + S-Adenosyl-L-homocysteine + 2-hydroxy-3-methoxyestrone in the cytosol. RE1631, no gene assigned.
- S-Adenosyl-L-methionine + 2-Hydroxyestradiol-17beta ⇌ proton + S-Adenosyl-L-homocysteine + 2-Methoxyestradiol-17beta in the cytosol. RE2386 (EC 2.1.1.6), no gene assigned.
- O2 + proton + NADPH(-4) + Estrone cytosol → NADP(-3) + H2O + 4-hydroxyestrone in the cytosol. RE1582, no gene assigned.
- O2 + proton + NADPH(-4) + Estrone cytosol → NADP(-3) + H2O + 2-Hydroxyestrone in the cytosol. RE1587 (EC 1.14.14.1), no gene assigned.
- O2 + proton + NADPH(-4) + Estrone cytosol → NADP(-3) + H2O + 16alpha-Hydroxyestrone in the cytosol. RE2235 (EC 1.14.13.-, 1.14.14.1), no gene assigned.
- NAD(1-) + Estriol c ⇌ proton + NADH(2-) + 16alpha-Hydroxyestrone in the cytosol. GapFill-R04681, encoded by (100750866) or (100751291) or (100751897) or (100762147) or (100766230) or (100767580).
- O2 + proton + NADPH(-4) + Estradiol c → NADP(-3) + H2O + 2-Hydroxyestradiol-17beta in the cytosol. RE3013 (EC 1.14.14.1), no gene assigned.

Genes: 100751269, 100755851, 100759241, 100766524, 100689241, 100754177, 100750691, 100764455, 100774867, 100764249, 100759236, 100763166, 100771066, 103163008, 100770922, 100750866, 100751291, 100751897, 100762147, 100766230, 100767580